One subsystem of iCN718 strain model 470.2672, a genome-scale metabolic model of Acinetobacter baumannii strain 470.2672: 3 reactions and 2 genes.

- H2O + Alpha,alpha'-Trehalose 6-phosphate -> D-Glucose 6-phosphate + D-Glucose in the cytosol. Trehalose-6-phosphate hydrolase (EC 3.2.1.122, 3.2.1.93), no gene assigned.
- D-Glucose 6-phosphate + UDPglucose <-> H+ + Alpha,alpha'-Trehalose 6-phosphate + UDP C9H11N2O12P2 in the cytosol. Alpha,alpha-trehalose-phosphate synthase (UDP-forming) (EC 2.4.1.15), encoded by ABAYE3007.
- H2O + Alpha,alpha'-Trehalose 6-phosphate -> Phosphate + Trehalose in the cytosol. Trehalose-phosphatase (EC 3.1.3.12), encoded by ABAYE3006.

Genes: ABAYE3007, ABAYE3006

Subsystem: Starch and sucrose metabolism